bg11-EX_photon_e:478.046-control_7h_30Context_Model (extrevaro/e-merlin): Folate Metabolism
Organism: an organism or community that the file does not name
10 reactions and 10 genes.
The model file names no subsystems; reactions are grouped by the subsystem or pathway that their identifiers have in BiGG, VMH, KEGG or MetaCyc, so a group may be only a fragment of its pathway.

1. Formate-tetrahydrofolate ligase, EC 6.3.4.3
   ATP C10H12N5O13P3 + 5,6,7,8-Tetrahydrofolate + Formate => ADP C10H12N5O10P2 + Phosphate + 10-Formyltetrahydrofolate  (cytosol)

2. Methenyltetrahydrofolate cyclohydrolase, EC 1.5.1.15, 3.5.4.9
   H2O + 5,10-Methenyltetrahydrofolate <=> H+ + 10-Formyltetrahydrofolate  (cytosol)
   Genes: SGL_RS13155

3. 2-amino-4-hydroxy-6-hydroxymethyldihydropteridine diphosphokinase
   ATP C10H12N5O13P3 + 2 Amino 4 hydroxy 6 hydroxymethyl 7 8 dihydropteridine C7H9N5O2 => H+ + AMP C10H12N5O7P + 2 Amino 4 hydroxy 6 hydroxymethyl 7 8 dihydropteridine diphosphate C7H8N5O8P2  (cytosol)
   Genes: SGL_RS02755

4. Dihydropteroate synthase, EC 2.5.1.15
   2 Amino 4 hydroxy 6 hydroxymethyl 7 8 dihydropteridine diphosphate C7H8N5O8P2 + 4-Aminobenzoate => Diphosphate + Dihydropteroate  (cytosol)
   Genes: SGL_RS05470

5. TetrahydrofolateL glutamate gamma ligase  ADP forming, EC 6.3.2.17
   ATP C10H12N5O13P3 + L-Glutamate + 5,6,7,8-Tetrahydrofolate <=> ADP C10H12N5O10P2 + H+ + Phosphate + Tetrahydrofolyl Glu 2 C24H27N8O9  (cytosol)
   Genes: SGL_RS08710

6. Glycolaldehyde dehydrogenase, EC 1.2.1.21
   H2O + NAD+ + Glycolaldehyde => 2 H+ + NADH + Glycolate C2H3O3  (cytosol)
   Genes: SGL_RS15360

7. Glycine Cleavage System, EC 1.4.4.2, 1.8.1.4, 2.1.2.10
   NAD+ + 5,6,7,8-Tetrahydrofolate + Glycine => NADH + CO2 + Ammonium + 5,10-Methylenetetrahydrofolate  (cytosol)
   Genes: SGL_RS07170 and SGL_RS11955 and SGL_RS12745

8. 5,10-methylenetetrahydrofolate reductase (NADH), EC 1.5.1.20
   2 H+ + NADH + 5,10-Methylenetetrahydrofolate => NAD+ + 5-Methyltetrahydrofolate  (cytosol)
   Genes: SGL_RS07805

9. Methylenetetrahydrofolate dehydrogenase (NADP), EC 1.5.1.5
   NADP+ + 5,10-Methylenetetrahydrofolate => NADPH + 5,10-Methenyltetrahydrofolate  (cytosol)
   Genes: SGL_RS13155

10. Methylenetetrahydrofolate dehydrogenase  NAD, EC 1.5.1.15
   NAD+ + 5,10-Methylenetetrahydrofolate => NADH + 5,10-Methenyltetrahydrofolate  (cytosol)
   Genes: SGL_RS12965

Genes: SGL_RS02755, SGL_RS05470, SGL_RS07805, SGL_RS13155, SGL_RS12965, SGL_RS08710, SGL_RS15360, SGL_RS07170, SGL_RS11955, SGL_RS12745